formaldehyde assimilation III (dihydroxyacetone cycle) in an organism or community that the file does not name
Subsystem of output_pathwaytools_HS (PaulineGHG/aucomana), a genome-scale metabolic model of an organism or community that the file does not name. It holds 10 reactions and 17 genes.

- β-D-fructose 1,6-bisphosphate <=> glycerone phosphate + D-glyceraldehyde 3-phosphate in the cytosol. fructose-bisphosphate aldolase, class II family, encoded by (EcHS_A3083) or (EcHS_A2233) or (EcHS_A1857).
- D-glyceraldehyde 3-phosphate <=> glycerone phosphate in the cytosol. triosephosphate isomerase, encoded by EcHS_A4150.
- D-sedoheptulose 7-phosphate + D-glyceraldehyde 3-phosphate <=> D-ribose 5-phosphate + D-xylulose 5-phosphate in the cytosol. transketolase, encoded by (EcHS_A2594) or (EcHS_A3093).
- D-ribose 5-phosphate <=> D-ribulose 5-phosphate in the cytosol. ribose 5-phosphate isomerase A, encoded by EcHS_A3072.
- D-ribulose 5-phosphate <=> D-xylulose 5-phosphate in the cytosol. ribulose-phosphate 3-epimerase, encoded by EcHS_A3582.
- D-erythrose 4-phosphate + D-xylulose 5-phosphate <=> β-D-fructofuranose 6-phosphate + D-glyceraldehyde 3-phosphate in the cytosol. transketolase, encoded by (EcHS_A2594) or (EcHS_A3093).
- D-sedoheptulose 7-phosphate + D-glyceraldehyde 3-phosphate <=> β-D-fructofuranose 6-phosphate + D-erythrose 4-phosphate in the cytosol. transaldolase, encoded by (EcHS_A2593) or (EcHS_A0009).
- D-glyceraldehyde 3-phosphate + phosphate + NAD+ <=> 3-phospho-D-glyceroyl phosphate + NADH + H+ in the cytosol. glyceraldehyde-3-phosphate dehydrogenase (phosphorylating), encoded by (EcHS_A1499) or (EcHS_A1864).
- 3-phospho-D-glycerate + ATP <=> 3-phospho-D-glyceroyl phosphate + ADP in the cytosol. phosphoglycerate kinase, encoded by EcHS_A3084.
- β-D-fructose 1,6-bisphosphate + H2O => phosphate + β-D-fructofuranose 6-phosphate in the cytosol. fructose-1,6-bisphosphatase, encoded by (EcHS_A3088) or (EcHS_A0820) or (EcHS_A4485) or (EcHS_A4156).

Genes: EcHS_A2594, EcHS_A3093, EcHS_A3083, EcHS_A2233, EcHS_A1857, EcHS_A3088, EcHS_A0820, EcHS_A4485, EcHS_A4156, EcHS_A1499, EcHS_A1864, EcHS_A3084, EcHS_A3072, EcHS_A3582, EcHS_A2593, EcHS_A0009, EcHS_A4150